SRR9222281.asm1 (Gibbons-Lab/2021_microbiome_course_data): Central Metabolism
Organism: an organism or community that the file does not name
8 reactions and 16 genes.
The model file names no subsystems; reactions are grouped by the subsystem or pathway that their identifiers have in BiGG, VMH, KEGG or MetaCyc, so a group may be only a fragment of its pathway.

1. 1,3-propanediol dehydrogenase (13PPDH), EC 1.1.1.202
   3-Hydroxypropanal + H+ + NADH <=> 1,3-Propanediol + NAD+  (cytosol)
   Genes: k141_492_45

2. Glycerol-3-phosphate dehydrogenase (FAD) (G3PD), EC 1.1.5.3, 1.1.99.5
   FAD + Glycerol 3-phosphate <=> Dihydroxyacetone phosphate + FADH2  (cytosol)
   Genes: k141_2527_1 or k141_560_132

3. Isobutyryl-CoA mutase (IBTMr), EC 5.4.99.13
   Butanoyl-CoA <=> Isobutyryl-CoA  (cytosol)
   Genes: k141_1483_67

4. Inositol 2-dehydrogenase (INS2D), EC 1.1.1.18
   Myo-Inositol + NAD+ => 2-Inosose + H+ + NADH  (cytosol)
   Genes: k141_1024_2 or k141_2288_13

5. 3-oxoacid CoA-transferase (Succinyl-CoA: acetoacetate) (OCOAT1), EC 2.8.3.5
   Acetoacetate + Succinyl-CoA <=> Acetoacetyl-CoA + Succinate  (cytosol)
   Genes: k141_1084_29 or k141_1483_64 or (k141_1084_29 and k141_1084_30)

6. Fumarate reductase / succinate dehydrogenase (irreversible) (periplasmic, membrane potential dissipating) (FRD2rpp)
   2 H+ [periplasm] + Menaquinone 8 [cytosol] + Succinate [cytosol] => Fumarate [cytosol] + 2 H+ [cytosol] + Menaquinol 8 [cytosol]
   Genes: k141_2232_124 or (k141_2543_1 and k141_2543_2 and k141_2543_3)

7. Pyruvate,phosphate dikinase. (PPDK), EC 2.7.9.1
   ATP + Phosphate + Pyruvate => AMP + H+ + Phosphoenolpyruvate + Diphosphate  (cytosol)
   Genes: k141_1513_7 or k141_2288_93 or k141_809_1

8. Vinylacetyl-CoA Delta-isomerase (VACOAI), EC 5.3.3.3
   Vinylacetyl-CoA <=> Crotonoyl-CoA  (cytosol)

Genes: k141_492_45, k141_2232_124, k141_2543_1, k141_2543_2, k141_2543_3, k141_2527_1, k141_560_132, k141_1483_67, k141_1024_2, k141_2288_13, k141_1084_29, k141_1483_64, k141_1084_30, k141_1513_7, k141_2288_93, k141_809_1